AGORA2 Enterococcus faecalis CH19: Inositol phosphate metabolism
Organism: Enterococcus faecalis CH19
9 reactions and 6 genes.

- Water + 1D-myo-inositol 1-phosphate(2-) => myo-inositol + hydrogenphosphate in the cytosol. Myo-Inositol 1-Phosphatase (EC 3.1.3.25), encoded by UCS_RS14830.
- myo-inositol + Nicotinamide adenine dinucleotide => 2-Inosose + proton + Nicotinamide adenine dinucleotide - reduced in the cytosol. inositol 2 dehydrogenase (EC 1.1.1.18), encoded by UCS_RS14085.
- 2-Inosose => D-2,3-Diketo 4-deoxy-epi-inositol + Water in the cytosol. 2-Inosose dehydratase (EC 4.2.1.44), encoded by UCS_RS14080.
- D-2,3-Diketo 4-deoxy-epi-inositol + Water => 2-deoxy-5-keto-D-gluconic acid + proton in the cytosol. D-2,3-Diketo 4-deoxy-epi-inositol dehydratase (EC 3.7.1), encoded by UCS_RS14105.
- 5-Deoxy glucuronic acid <=> 2-deoxy-5-keto-D-gluconic acid in the cytosol. 5-deoxy-glucuronate isomerase (EC 5.3.1.-) (EC 5.3.1.30), encoded by UCS_RS14100.
- ATP + 2-deoxy-5-keto-D-gluconic acid => ADP + 6-phosphonato-5-dehydro-2-deoxy-D-gluconate(3-) + proton in the cytosol. 2-Deoxy-5-Keto-D-gluconate kinase (EC 2.7.1.92), encoded by UCS_RS14100 and UCS_RS14110.
- D-2,3-Diketo 4-deoxy-epi-inositol + Water => 5-Deoxy glucuronic acid + proton in the cytosol. D-2,3-Dikety 4-deoxy-epi-inisitol dehydratase (EC 3.7.1.22), encoded by UCS_RS14105.
- Water + 1D-myo-inositol 3-phosphate(2-) => myo-inositol + hydrogenphosphate in the cytosol. Myo-Inositol 3-Phosphatase (EC 3.1.3.25), encoded by UCS_RS14830.
- Water + 1D-myo-inositol 4-phosphate(2-) => myo-inositol + hydrogenphosphate in the cytosol. Myo-Inositol 4-Phosphatase (EC 3.1.3.25), encoded by UCS_RS14830.

Genes: UCS_RS14080, UCS_RS14100, UCS_RS14110, UCS_RS14105, UCS_RS14085, UCS_RS14830